A KEGG organism pathway
Organism: Bifidobacterium bifidum PRL2010 (Prokaryotes > Bacteria > Actinomycetota > Bifidobacterium)
Derived from the reference map by orthology, which does not show that the pathway is active here.

Reaction sequence 1
(1) Pyruvate => (S)-2-Acetolactate. (S)-2-Acetolactate + CO2 <=> 2 Pyruvate (R00226, EC 2.2.1.6). Catalysed by acetolactate synthase I/II/III large subunit: ilvB (BBPR_0347); acetolactate synthase I/III small subunit: ilvN (BBPR_0348).
(2) (S)-2-Acetolactate <=> 3-Hydroxy-3-methyl-2-oxobutanoic acid (R05071, EC 1.1.1.86). Catalysed by ketol-acid reductoisomerase: ilvC (BBPR_0147), ilvC (BBPR_0148).
(3) 3-Hydroxy-3-methyl-2-oxobutanoic acid <=> (R)-2,3-Dihydroxy-3-methylbutanoate. (R)-2,3-Dihydroxy-3-methylbutanoate + NADP+ <=> 3-Hydroxy-3-methyl-2-oxobutanoic acid + NADPH + H+ (R04440, EC 1.1.1.86). Catalysed by ketol-acid reductoisomerase: ilvC.
- Alternative to steps 2-3: (S)-2-Acetolactate => (R)-2,3-Dihydroxy-3-methylbutanoate. (R)-2,3-Dihydroxy-3-methylbutanoate + NADP+ <=> (S)-2-Acetolactate + NADPH + H+ (R04439, EC 1.1.1.86). Catalysed by ketol-acid reductoisomerase: ilvC.
(4) (R)-2,3-Dihydroxy-3-methylbutanoate => 3-Methyl-2-oxobutanoic acid. (R)-2,3-Dihydroxy-3-methylbutanoate <=> 3-Methyl-2-oxobutanoic acid + H2O (R04441, EC 4.2.1.9). Catalysed by dihydroxy-acid dehydratase: ilvD (BBPR_0623).
(5) 3-Methyl-2-oxobutanoic acid => L-Valine. L-Valine + 2-Oxoglutarate <=> 3-Methyl-2-oxobutanoic acid + L-Glutamate (R01214, EC 2.6.1.42). Catalysed by branched-chain amino acid aminotransferase: ilvE (BBPR_0832).
(6) New starting compound: 2-Oxobutanoate => (S)-2-Aceto-2-hydroxybutanoate. Pyruvate + 2-Oxobutanoate <=> (S)-2-Aceto-2-hydroxybutanoate + CO2 (R08648, EC 2.2.1.6). Catalysed by acetolactate synthase I/II/III large subunit: ilvB; acetolactate synthase I/III small subunit: ilvN.
(7) (S)-2-Aceto-2-hydroxybutanoate <=> (R)-3-Hydroxy-3-methyl-2-oxopentanoate (R05069, EC 1.1.1.86). Catalysed by ketol-acid reductoisomerase: ilvC.
(8) (R)-3-Hydroxy-3-methyl-2-oxopentanoate <=> (R)-2,3-Dihydroxy-3-methylpentanoate. (R)-2,3-Dihydroxy-3-methylpentanoate + NADP+ <=> (R)-3-Hydroxy-3-methyl-2-oxopentanoate + NADPH + H+ (R05068, EC 1.1.1.86). Catalysed by ketol-acid reductoisomerase: ilvC.
(9) (R)-2,3-Dihydroxy-3-methylpentanoate => (S)-3-Methyl-2-oxopentanoic acid. (R)-2,3-Dihydroxy-3-methylpentanoate <=> (S)-3-Methyl-2-oxopentanoic acid + H2O (R05070, EC 4.2.1.9). Catalysed by dihydroxy-acid dehydratase: ilvD.
(10) (S)-3-Methyl-2-oxopentanoic acid => L-Isoleucine. L-Isoleucine + 2-Oxoglutarate <=> (S)-3-Methyl-2-oxopentanoic acid + L-Glutamate (R02199, EC 2.6.1.42). Catalysed by branched-chain amino acid aminotransferase: ilvE.

Reaction sequence 2
(1) 3-Methyl-2-oxobutanoic acid + Acetyl-CoA => alpha-Isopropylmalate. alpha-Isopropylmalate + CoA <=> Acetyl-CoA + 3-Methyl-2-oxobutanoic acid + H2O (R01213, EC 2.3.3.13). Catalysed by 2-isopropylmalate synthase: leuA (BBPR_1744).
(2) alpha-Isopropylmalate <=> (2R,3S)-3-Isopropylmalate. alpha-Isopropylmalate <=> 2-Isopropylmaleate + H2O (R03968, EC 4.2.1.33). Catalysed by 3-isopropylmalate/(R)-2-methylmalate dehydratase large subunit: leuC (BBPR_0210); 3-isopropylmalate/(R)-2-methylmalate dehydratase small subunit: leuD (BBPR_0211). Then: (2R,3S)-3-Isopropylmalate <=> 2-Isopropylmaleate + H2O (R04001, EC 4.2.1.33). Catalysed by 3-isopropylmalate/(R)-2-methylmalate dehydratase large subunit: leuC; 3-isopropylmalate/(R)-2-methylmalate dehydratase small subunit: leuD.
(3) (2R,3S)-3-Isopropylmalate => 4-Methyl-2-oxopentanoate. (2R,3S)-3-Isopropylmalate + NAD+ <=> (2S)-2-Isopropyl-3-oxosuccinate + NADH + H+ (R04426, EC 1.1.1.85). Catalysed by 3-isopropylmalate dehydrogenase: leuB (BBPR_0397). Then: 4-Methyl-2-oxopentanoate + CO2 <=> (2S)-2-Isopropyl-3-oxosuccinate (R01652). Non-enzymatic.

Reaction sequence 3 (genes listed for only part of it)
(1) Pyruvate => (R)-2-Methylmalate. Reaction R07399. No gene is listed for this step.
(2) (R)-2-Methylmalate => 2-Methylmaleate. (R)-2-Methylmalate <=> 2-Methylmaleate + H2O (R03896, EC 4.2.1.35). Catalysed by 3-isopropylmalate/(R)-2-methylmalate dehydratase large subunit: leuC; 3-isopropylmalate/(R)-2-methylmalate dehydratase small subunit: leuD.
(3) 2-Methylmaleate => D-erythro-3-Methylmalate. 2-Methylmaleate + H2O <=> D-erythro-3-Methylmalate (R03898, EC 4.2.1.35). Catalysed by 3-isopropylmalate/(R)-2-methylmalate dehydratase large subunit: leuC; 3-isopropylmalate/(R)-2-methylmalate dehydratase small subunit: leuD.
(4) D-erythro-3-Methylmalate => 2-Oxobutanoate. 2-Oxobutanoate + CO2 + NADH + H+ <=> D-erythro-3-Methylmalate + NAD+ (R00994, EC 1.1.1.85). Catalysed by 3-isopropylmalate dehydrogenase: leuB.

Further reactions
- L-Threonine => 2-Oxobutanoate. L-Threonine <=> 2-Oxobutanoate + Ammonia (R00996, EC 4.3.1.19). Catalysed by threonine dehydratase: BBPR_1810.
- 3-Methyl-2-oxobutanoic acid <=> L-Valine. L-Valine + Pyruvate <=> 3-Methyl-2-oxobutanoic acid + L-Alanine (R01215, EC 2.6.1.66). Catalysed by alanine-synthesizing transaminase: BBPR_0840.
- L-Leucine <=> 4-Methyl-2-oxopentanoate. L-Leucine + 2-Oxoglutarate <=> 4-Methyl-2-oxopentanoate + L-Glutamate (R01090, EC 2.6.1.42). Catalysed by branched-chain amino acid aminotransferase: ilvE.

Name of this pathway: Valine, leucine and isoleucine biosynthesis - Bifidobacterium bifidum PRL2010
KEGG pathway bbp00290
Class: Metabolism > Amino acid metabolism

Modules complete in this genome
- Valine/isoleucine biosynthesis, pyruvate => valine / 2-oxobutanoate => isoleucine (M00019)
- Isoleucine biosynthesis, threonine => 2-oxobutanoate => isoleucine (M00570)
- Leucine biosynthesis, 2-oxoisovalerate => 2-oxoisocaproate (M00432)
